Organism: Rattus norvegicus
Category: Metabolic

## Description
A triglyceride (TG, triacylglycerol, TAG, or triacylglyceride) is an ester derived from glycerol and three fatty acids. Triglycerides are the main constituents of body fat in humans and other animals, as well as vegetable fat. They are also present in the blood to enable the bidirectional transference of adipose fat and blood glucose from the liver, and are a major component of human skin oils (Wikipedia). De novo biosynthesis of triglycerides is also known as the phosphatidic acid pathway, and it is mainly associated with the liver and adipose tissue. All membrane-localized enzymes are coloured dark green in the image. First, dihydroxyacetone phosphate (or glycerone phosphate) from glycolysis is used by the cytosolic enzyme glycerol-3-phosphate dehydrogenase [NAD(+)] to synthesize sn-glycerol 3-phosphate. Second, the mitochondrial outer membrane enzyme glycerol-3-phosphate acyltransferase esterifies an acyl-group to the sn-1 position of sn-glycerol 3-phosphate to form 1-acyl-sn-glycerol 3-phosphate (lysophosphatidic acid or LPA). The next three steps are localized to the endoplasmic reticulum membrane. The enzyme 1-acyl-sn-glycerol-3-phosphate acyltransferase converts LPA into phosphatidic acid (1,2-diacyl-sn-glycerol 3-phosphate) by esterifying an acyl-group to the sn-2 position of the glycerol backbone. Next, magnesium-dependent phosphatidate phosphatase catalyzes the conversion of phosphatidic acid into diacylglycerol. Last, the enzyme diacylglycerol O-acyltransferase synthesizes triacylglycerol from diacylglycerol and a fatty acyl-CoA.

## Reactions and transport
1. NADH + Dihydroxyacetone phosphate + Hydrogen Ion => NAD + Glycerol 3-phosphate; catalyst: Glycerol-3-phosphate dehydrogenase [NAD(+)], cytoplasmic (Gpd1l)
2. Anteisopentacosanoyl-CoA + Glycerol 3-phosphate => Coenzyme A + LPA(a-25:0/0:0); catalyst: Glycerol-3-phosphate acyltransferase 2, mitochondrial (Gpat2)
3. Transport: LPA(a-25:0/0:0) [Mitochondrial Outer Membrane] => LPA(a-25:0/0:0) [Endoplasmic Reticulum Membrane]
4. LPA(a-25:0/0:0) + Pentadecanoyl-CoA => Coenzyme A + PA(a-25:0/15:0); catalyst: 1-acylglycerol-3-phosphate O-acyltransferase 1
5. PA(a-25:0/15:0) + Water => DG(a-25:0/15:0/0:0) + Phosphate; catalyst: Lipin 2
6. DG(a-25:0/15:0/0:0) + Pentadecanoyl-CoA => Coenzyme A + TG(a-25:0/15:0/15:0); catalyst: Diacylglycerol O-acyltransferase (Dgat1)

## Linked pathways
Glycolysis via Dihydroxyacetone phosphate

## Proteins
Glycerol-3-phosphate dehydrogenase [NAD(+)] (Gpd1l, D3ZAP9); Glycerol-3-phosphate acyltransferase 2, mitochondrial (Gpat2, D3ZI76); 1-acylglycerol-3-phosphate O-acyltransferase 1; Lipin 2; Diacylglycerol O-acyltransferase 1 (Dgat1, Q9ERM3)

## Metabolites
Anteisopentacosanoyl-CoA; Coenzyme A; DG(a-25:0/15:0/0:0); Dihydroxyacetone phosphate; Glycerol 3-phosphate; Hydrogen Ion; LPA(a-25:0/0:0); NAD; NADH; PA(a-25:0/15:0); Pentadecanoyl-CoA; Phosphate; TG(a-25:0/15:0/15:0); Water

Pathway: De Novo Triacylglycerol Biosynthesis TG(a-25:0/15:0/15:0) (SMP0107023, PW108064)